Citrate cycle (TCA cycle) in Lacticaseibacillus paracasei subsp. paracasei Lpp123
Subsystem of Lactobacillus paracasei subsp. paracasei Lpp123 (Tjmoutinho/Lactobacillus), a genome-scale metabolic model of Lacticaseibacillus paracasei subsp. paracasei Lpp123. It holds 3 reactions and 2 genes.
The model file names no subsystems; reactions are grouped by the subsystem or pathway that their identifiers have in BiGG, VMH, KEGG or MetaCyc, so a group may be only a fragment of its pathway.

reaction | equation | compartment | EC | gene rule | PMID
(S)-malate hydro-lyase (fumarate-forming) | L-Malate <-> H2O + Fumarate | cytosol | 4.2.1.2 | 1256201_._3_._peg_._2588 | -
3-Carboxy-1-hydroxypropyl-ThPP:lipoamde | Lipoamide + 3-Carboxy-1-hydroxypropyl-ThPP <-> TPP + S-Succinyldihydrolipoamide | cytosol | 1.2.4.2 | 1256201_._3_._peg_._2660 | -
2-Oxoglutarate:Thiamin diphosphate 2-oxidoreductase(decarboxylating | 2-Oxoglutarate + TPP + H+ -> CO2 + 3-Carboxy-1-hydroxypropyl-ThPP | cytosol | 1.2.4.2 | 1256201_._3_._peg_._2660 | -

Genes: 1256201_._3_._peg_._2660, 1256201_._3_._peg_._2588